# Fatty acid metabolism - Janthinobacterium sp. LM6
KEGG pathway jal01212
Organism: Janthinobacterium sp. LM6 (Prokaryotes > Bacteria > Betaproteobacteria > Janthinobacterium)
The steps and any description are KEGG's general ones. This genome's genes are matched to them by orthology.
Class: Pathway map

[Fatty acid biosynthesis, elongation (module M00083, complete in this genome)]
1) Acetyl-[acyl-carrier protein] + Malonyl-[acyl-carrier protein] => Acetoacetyl-[acp]. Acetyl-[acyl-carrier protein] + Malonyl-[acyl-carrier protein] <=> Acetoacetyl-[acp] + CO2 + Acyl-carrier protein (R04355, EC 2.3.1.179). Catalysed by 3-oxoacyl-[acyl-carrier-protein] synthase II: BZG29_19940.
2) Acetoacetyl-[acp] => (3R)-3-Hydroxybutanoyl-[acyl-carrier protein]. (3R)-3-Hydroxybutanoyl-[acyl-carrier protein] + NADP+ <=> Acetoacetyl-[acp] + NADPH + H+ (R04533, EC 1.1.1.100). Catalysed by 3-oxoacyl-[acyl-carrier protein] reductase: BZG29_10410, BZG29_16750, fabG (BZG29_19950).
3) (3R)-3-Hydroxybutanoyl-[acyl-carrier protein] => But-2-enoyl-[acyl-carrier protein]. (3R)-3-Hydroxybutanoyl-[acyl-carrier protein] <=> But-2-enoyl-[acyl-carrier protein] + H2O (R04428, EC 4.2.1.59). Catalysed by 3-hydroxyacyl-[acyl-carrier-protein] dehydratase: BZG29_13205.
4) But-2-enoyl-[acyl-carrier protein] => Butyryl-[acp]. Butyryl-[acp] + NAD+ <=> But-2-enoyl-[acyl-carrier protein] + NADH + H+ (R04429, EC 1.3.1.9). Catalysed by enoyl-[acyl-carrier protein] reductase I: BZG29_20030, BZG29_25480. Alternatively: Butyryl-[acp] + NADP+ <=> But-2-enoyl-[acyl-carrier protein] + NADPH + H+ (R04430, EC 1.3.1.10). Catalysed by enoyl-[acyl-carrier protein] reductase I: BZG29_20030, BZG29_25480.
5) Butyryl-[acp] + Malonyl-[acyl-carrier protein] => 3-Oxohexanoyl-[acp]. Butyryl-[acp] + Malonyl-[acyl-carrier protein] <=> 3-Oxohexanoyl-[acp] + CO2 + Acyl-carrier protein (R04952, EC 2.3.1.179). Catalysed by 3-oxoacyl-[acyl-carrier-protein] synthase II: BZG29_19940.
6) 3-Oxohexanoyl-[acp] => (3R)-3-Hydroxyhexanoyl-[acyl-carrier protein]. (3R)-3-Hydroxyhexanoyl-[acyl-carrier protein] + NADP+ <=> 3-Oxohexanoyl-[acp] + NADPH + H+ (R04953, EC 1.1.1.100). Catalysed by 3-oxoacyl-[acyl-carrier protein] reductase: BZG29_10410, BZG29_16750, fabG.
7) (3R)-3-Hydroxyhexanoyl-[acyl-carrier protein] => trans-Hex-2-enoyl-[acp]. (3R)-3-Hydroxyhexanoyl-[acyl-carrier protein] <=> trans-Hex-2-enoyl-[acp] + H2O (R04954, EC 4.2.1.59). Catalysed by 3-hydroxyacyl-[acyl-carrier-protein] dehydratase: BZG29_13205.
8) trans-Hex-2-enoyl-[acp] => Hexanoyl-[acp]. Hexanoyl-[acp] + NAD+ <=> trans-Hex-2-enoyl-[acp] + NADH + H+ (R04955, EC 1.3.1.9). Catalysed by enoyl-[acyl-carrier protein] reductase I: BZG29_20030, BZG29_25480. Alternatively: Hexanoyl-[acp] + NADP+ <=> trans-Hex-2-enoyl-[acp] + NADPH + H+ (R04956, EC 1.3.1.10). Catalysed by enoyl-[acyl-carrier protein] reductase I: BZG29_20030, BZG29_25480.
9) Hexanoyl-[acp] + Malonyl-[acyl-carrier protein] => 3-Oxooctanoyl-[acp]. Hexanoyl-[acp] + Malonyl-[acyl-carrier protein] <=> 3-Oxooctanoyl-[acp] + CO2 + Acyl-carrier protein (R04957, EC 2.3.1.179). Catalysed by 3-oxoacyl-[acyl-carrier-protein] synthase II: BZG29_19940.
10) 3-Oxooctanoyl-[acp] => (3R)-3-Hydroxyoctanoyl-[acyl-carrier protein]. (3R)-3-Hydroxyoctanoyl-[acyl-carrier protein] + NADP+ <=> 3-Oxooctanoyl-[acp] + NADPH + H+ (R04536, EC 1.1.1.100). Catalysed by 3-oxoacyl-[acyl-carrier protein] reductase: BZG29_10410, BZG29_16750, fabG.
11) (3R)-3-Hydroxyoctanoyl-[acyl-carrier protein] => trans-Oct-2-enoyl-[acp]. (3R)-3-Hydroxyoctanoyl-[acyl-carrier protein] <=> trans-Oct-2-enoyl-[acp] + H2O (R04537, EC 4.2.1.59). Catalysed by 3-hydroxyacyl-[acyl-carrier-protein] dehydratase: BZG29_13205.
12) trans-Oct-2-enoyl-[acp] => Octanoyl-[acp]. Octanoyl-[acp] + NAD+ <=> trans-Oct-2-enoyl-[acp] + NADH + H+ (R04958, EC 1.3.1.9). Catalysed by enoyl-[acyl-carrier protein] reductase I: BZG29_20030, BZG29_25480. Alternatively: Octanoyl-[acp] + NADP+ <=> trans-Oct-2-enoyl-[acp] + NADPH + H+ (R04959, EC 1.3.1.10). Catalysed by enoyl-[acyl-carrier protein] reductase I: BZG29_20030, BZG29_25480.
13) Octanoyl-[acp] + Malonyl-[acyl-carrier protein] => 3-Oxodecanoyl-[acp]. Octanoyl-[acp] + Malonyl-[acyl-carrier protein] <=> 3-Oxodecanoyl-[acp] + CO2 + Acyl-carrier protein (R04960, EC 2.3.1.179). Catalysed by 3-oxoacyl-[acyl-carrier-protein] synthase II: BZG29_19940.
14) 3-Oxodecanoyl-[acp] => (3R)-3-Hydroxydecanoyl-[acyl-carrier protein]. (3R)-3-Hydroxydecanoyl-[acyl-carrier protein] + NADP+ <=> 3-Oxodecanoyl-[acp] + NADPH (R04534, EC 1.1.1.100). Catalysed by 3-oxoacyl-[acyl-carrier protein] reductase: BZG29_10410, BZG29_16750, fabG.
15) (3R)-3-Hydroxydecanoyl-[acyl-carrier protein] => trans-Dec-2-enoyl-[acp]. (3R)-3-Hydroxydecanoyl-[acyl-carrier protein] <=> trans-Dec-2-enoyl-[acp] + H2O (R04535, EC 4.2.1.59). Catalysed by 3-hydroxyacyl-[acyl-carrier-protein] dehydratase: BZG29_13205.
16) trans-Dec-2-enoyl-[acp] => Decanoyl-[acp]. Decanoyl-[acp] + NAD+ <=> trans-Dec-2-enoyl-[acp] + NADH + H+ (R04961, EC 1.3.1.9). Catalysed by enoyl-[acyl-carrier protein] reductase I: BZG29_20030, BZG29_25480. Alternatively: Decanoyl-[acp] + NADP+ <=> trans-Dec-2-enoyl-[acp] + NADPH + H+ (R04962, EC 1.3.1.10). Catalysed by enoyl-[acyl-carrier protein] reductase I: BZG29_20030, BZG29_25480.
17) Decanoyl-[acp] + Malonyl-[acyl-carrier protein] => 3-Oxododecanoyl-[acp]. Decanoyl-[acp] + Malonyl-[acyl-carrier protein] <=> 3-Oxododecanoyl-[acp] + CO2 + Acyl-carrier protein (R04963, EC 2.3.1.179). Catalysed by 3-oxoacyl-[acyl-carrier-protein] synthase II: BZG29_19940.
18) 3-Oxododecanoyl-[acp] => (3R)-3-Hydroxydodecanoyl-[acyl-carrier protein]. (3R)-3-Hydroxydodecanoyl-[acyl-carrier protein] + NADP+ <=> 3-Oxododecanoyl-[acp] + NADPH + H+ (R04964, EC 1.1.1.100). Catalysed by 3-oxoacyl-[acyl-carrier protein] reductase: BZG29_10410, BZG29_16750, fabG.
19) (3R)-3-Hydroxydodecanoyl-[acyl-carrier protein] => trans-Dodec-2-enoyl-[acp]. (3R)-3-Hydroxydodecanoyl-[acyl-carrier protein] <=> trans-Dodec-2-enoyl-[acp] + H2O (R04965, EC 4.2.1.59). Catalysed by 3-hydroxyacyl-[acyl-carrier-protein] dehydratase: BZG29_13205.
20) trans-Dodec-2-enoyl-[acp] => Dodecanoyl-[acyl-carrier protein]. Dodecanoyl-[acyl-carrier protein] + NAD+ <=> trans-Dodec-2-enoyl-[acp] + NADH + H+ (R04724, EC 1.3.1.9). Catalysed by enoyl-[acyl-carrier protein] reductase I: BZG29_20030, BZG29_25480. Alternatively: Dodecanoyl-[acyl-carrier protein] + NADP+ <=> trans-Dodec-2-enoyl-[acp] + NADPH + H+ (R04725, EC 1.3.1.10). Catalysed by enoyl-[acyl-carrier protein] reductase I: BZG29_20030, BZG29_25480.
21) Dodecanoyl-[acyl-carrier protein] + Malonyl-[acyl-carrier protein] => 3-Oxotetradecanoyl-[acp]. Dodecanoyl-[acyl-carrier protein] + Malonyl-[acyl-carrier protein] <=> 3-Oxotetradecanoyl-[acp] + CO2 + Acyl-carrier protein (R04726, EC 2.3.1.179). Catalysed by 3-oxoacyl-[acyl-carrier-protein] synthase II: BZG29_19940.
22) 3-Oxotetradecanoyl-[acp] => (3R)-3-Hydroxytetradecanoyl-[acyl-carrier protein]. (3R)-3-Hydroxytetradecanoyl-[acyl-carrier protein] + NADP+ <=> 3-Oxotetradecanoyl-[acp] + NADPH + H+ (R04566, EC 1.1.1.100). Catalysed by 3-oxoacyl-[acyl-carrier protein] reductase: BZG29_10410, BZG29_16750, fabG.
23) (3R)-3-Hydroxytetradecanoyl-[acyl-carrier protein] => trans-Tetradec-2-enoyl-[acp]. (3R)-3-Hydroxytetradecanoyl-[acyl-carrier protein] <=> trans-Tetradec-2-enoyl-[acp] + H2O (R04568, EC 4.2.1.59). Catalysed by 3-hydroxyacyl-[acyl-carrier-protein] dehydratase: BZG29_13205.
24) trans-Tetradec-2-enoyl-[acp] => Tetradecanoyl-[acp]. Tetradecanoyl-[acp] + NAD+ <=> trans-Tetradec-2-enoyl-[acp] + NADH + H+ (R04966, EC 1.3.1.9). Catalysed by enoyl-[acyl-carrier protein] reductase I: BZG29_20030, BZG29_25480. Alternatively: Tetradecanoyl-[acp] + NADP+ <=> trans-Tetradec-2-enoyl-[acp] + NADPH + H+ (R04967, EC 1.3.1.10). Catalysed by enoyl-[acyl-carrier protein] reductase I: BZG29_20030, BZG29_25480.
25) Tetradecanoyl-[acp] + Malonyl-[acyl-carrier protein] => 3-Oxohexadecanoyl-[acp]. Tetradecanoyl-[acp] + Malonyl-[acyl-carrier protein] <=> 3-Oxohexadecanoyl-[acp] + CO2 + Acyl-carrier protein (R04968, EC 2.3.1.179). Catalysed by 3-oxoacyl-[acyl-carrier-protein] synthase II: BZG29_19940.
26) 3-Oxohexadecanoyl-[acp] => (3R)-3-Hydroxypalmitoyl-[acyl-carrier protein]. (3R)-3-Hydroxypalmitoyl-[acyl-carrier protein] + NADP+ <=> 3-Oxohexadecanoyl-[acp] + NADPH + H+ (R04543, EC 1.1.1.100). Catalysed by 3-oxoacyl-[acyl-carrier protein] reductase: BZG29_10410, BZG29_16750, fabG.
27) (3R)-3-Hydroxypalmitoyl-[acyl-carrier protein] => trans-Hexadec-2-enoyl-[acp]. (3R)-3-Hydroxypalmitoyl-[acyl-carrier protein] <=> trans-Hexadec-2-enoyl-[acp] + H2O (R04544, EC 4.2.1.59). Catalysed by 3-hydroxyacyl-[acyl-carrier-protein] dehydratase: BZG29_13205.
28) trans-Hexadec-2-enoyl-[acp] => Hexadecanoyl-[acp]. Hexadecanoyl-[acp] + NAD+ <=> trans-Hexadec-2-enoyl-[acp] + NADH + H+ (R04969, EC 1.3.1.9). Catalysed by enoyl-[acyl-carrier protein] reductase I: BZG29_20030, BZG29_25480. Alternatively: Hexadecanoyl-[acp] + NADP+ <=> trans-Hexadec-2-enoyl-[acp] + NADPH + H+ (R04970, EC 1.3.1.10). Catalysed by enoyl-[acyl-carrier protein] reductase I: BZG29_20030, BZG29_25480.

[Fatty acid biosynthesis, initiation (module M00082, complete in this genome)]
1) Acetyl-CoA => Malonyl-CoA. ATP + Acetyl-CoA + HCO3- <=> ADP + Orthophosphate + Malonyl-CoA (R00742, EC 6.4.1.2). Catalysed by acetyl-CoA carboxylase, biotin carboxylase subunit: BZG29_25125; acetyl-CoA carboxylase carboxyl transferase subunit alpha: BZG29_10975; acetyl-CoA carboxylase carboxyl transferase subunit beta: BZG29_21925; acetyl-CoA carboxylase biotin carboxyl carrier protein: BZG29_25120.
2) Malonyl-CoA => Malonyl-[acyl-carrier protein]. Malonyl-CoA + Acyl-carrier protein <=> CoA + Malonyl-[acyl-carrier protein] (R01626, EC 2.3.1.39). Catalysed by [acyl-carrier-protein] S-malonyltransferase: BZG29_19955.
3) From the substrate of step 1: Acetyl-CoA => Acetyl-[acyl-carrier protein]. Reaction R01624. No gene is listed for this step.
4) Acetyl-[acyl-carrier protein] + Malonyl-[acyl-carrier protein] => Acetoacetyl-[acp]. Reaction R04355 (BZG29_19940), as in step 1 of module M00083.
Alternative to steps 3-4: Acetyl-CoA + Malonyl-[acyl-carrier protein] => Acetoacetyl-[acp]. Acetyl-CoA + Malonyl-[acyl-carrier protein] <=> Acetoacetyl-[acp] + CoA + CO2 (R10707, EC 2.3.1.180). Catalysed by 3-oxoacyl-[acyl-carrier-protein] synthase III: BZG29_19960, BZG29_24470.

[beta-Oxidation (module M00087, partly present)]
1) Palmitoyl-CoA => trans-Hexadec-2-enoyl-CoA. Palmitoyl-CoA + FAD <=> trans-Hexadec-2-enoyl-CoA + FADH2 (R01279, EC 1.3.8.7). Catalysed by acyl-CoA dehydrogenase: BZG29_08060.
2) trans-Hexadec-2-enoyl-CoA <=> (S)-3-Hydroxyhexadecanoyl-CoA. Reaction R04738. No gene is listed for this step.
3) (S)-3-Hydroxyhexadecanoyl-CoA <=> 3-Oxopalmitoyl-CoA. (S)-3-Hydroxyhexadecanoyl-CoA + NAD+ <=> 3-Oxopalmitoyl-CoA + NADH + H+ (R04737, EC 1.1.1.35). Catalysed by 3-hydroxyacyl-CoA dehydrogenase: BZG29_03780, BZG29_15940.
4) 3-Oxopalmitoyl-CoA <=> Tetradecanoyl-CoA + Acetyl-CoA. Tetradecanoyl-CoA + Acetyl-CoA <=> CoA + 3-Oxopalmitoyl-CoA (R03991, EC 2.3.1.16). Catalysed by acetyl-CoA acyltransferase: BZG29_03790.
5) Tetradecanoyl-CoA => trans-Tetradec-2-enoyl-CoA. Tetradecanoyl-CoA + FAD <=> trans-Tetradec-2-enoyl-CoA + FADH2 (R03990, EC 1.3.8.7). Catalysed by acyl-CoA dehydrogenase: BZG29_08060.
6) trans-Tetradec-2-enoyl-CoA <=> (S)-3-Hydroxytetradecanoyl-CoA. Reaction R04740. No gene is listed for this step.
7) (S)-3-Hydroxytetradecanoyl-CoA <=> 3-Oxotetradecanoyl-CoA. (S)-3-Hydroxytetradecanoyl-CoA + NAD+ <=> 3-Oxotetradecanoyl-CoA + NADH (R04739, EC 1.1.1.35). Catalysed by 3-hydroxyacyl-CoA dehydrogenase: BZG29_03780, BZG29_15940.
8) 3-Oxotetradecanoyl-CoA <=> Lauroyl-CoA + Acetyl-CoA. Lauroyl-CoA + Acetyl-CoA <=> CoA + 3-Oxotetradecanoyl-CoA (R03858, EC 2.3.1.16). Catalysed by acetyl-CoA acyltransferase: BZG29_03790.
9) Lauroyl-CoA => 2-trans-Dodecenoyl-CoA. Lauroyl-CoA + FAD <=> 2-trans-Dodecenoyl-CoA + FADH2 (R03857, EC 1.3.8.7). Catalysed by acyl-CoA dehydrogenase: BZG29_08060.
10) 2-trans-Dodecenoyl-CoA <=> (S)-3-Hydroxydodecanoyl-CoA. Reaction R04170. No gene is listed for this step.
11) (S)-3-Hydroxydodecanoyl-CoA <=> 3-Oxododecanoyl-CoA. (S)-3-Hydroxydodecanoyl-CoA + NAD+ <=> 3-Oxododecanoyl-CoA + NADH + H+ (R04741, EC 1.1.1.35). Catalysed by 3-hydroxyacyl-CoA dehydrogenase: BZG29_03780, BZG29_15940.
12) 3-Oxododecanoyl-CoA <=> Decanoyl-CoA + Acetyl-CoA. Decanoyl-CoA + Acetyl-CoA <=> CoA + 3-Oxododecanoyl-CoA (R04742, EC 2.3.1.16). Catalysed by acetyl-CoA acyltransferase: BZG29_03790.
13) Decanoyl-CoA => trans-Dec-2-enoyl-CoA. Decanoyl-CoA + FAD <=> trans-Dec-2-enoyl-CoA + FADH2 (R04754, EC 1.3.8.7). Catalysed by acyl-CoA dehydrogenase: BZG29_08060.
14) trans-Dec-2-enoyl-CoA <=> (S)-Hydroxydecanoyl-CoA. Reaction R04744. No gene is listed for this step.
15) (S)-Hydroxydecanoyl-CoA <=> 3-Oxodecanoyl-CoA. (S)-Hydroxydecanoyl-CoA + NAD+ <=> 3-Oxodecanoyl-CoA + NADH + H+ (R04743, EC 1.1.1.35). Catalysed by 3-hydroxyacyl-CoA dehydrogenase: BZG29_03780, BZG29_15940.
16) 3-Oxodecanoyl-CoA <=> Octanoyl-CoA + Acetyl-CoA. Octanoyl-CoA + Acetyl-CoA <=> CoA + 3-Oxodecanoyl-CoA (R03778, EC 2.3.1.16). Catalysed by acetyl-CoA acyltransferase: BZG29_03790.
17) Octanoyl-CoA => trans-Oct-2-enoyl-CoA. Octanoyl-CoA + FAD <=> trans-Oct-2-enoyl-CoA + FADH2 (R03777, EC 1.3.8.7). Catalysed by acyl-CoA dehydrogenase: BZG29_08060.
18) trans-Oct-2-enoyl-CoA <=> (S)-3-Hydroxyoctanoyl-CoA. Reaction R04746. No gene is listed for this step.
19) (S)-3-Hydroxyoctanoyl-CoA <=> 3-Oxooctanoyl-CoA. (S)-3-Hydroxyoctanoyl-CoA + NAD+ <=> 3-Oxooctanoyl-CoA + NADH + H+ (R04745, EC 1.1.1.35). Catalysed by 3-hydroxyacyl-CoA dehydrogenase: BZG29_03780, BZG29_15940.
20) 3-Oxooctanoyl-CoA <=> Hexanoyl-CoA + Acetyl-CoA. Hexanoyl-CoA + Acetyl-CoA <=> CoA + 3-Oxooctanoyl-CoA (R04747, EC 2.3.1.16). Catalysed by acetyl-CoA acyltransferase: BZG29_03790.
21) Hexanoyl-CoA => trans-Hex-2-enoyl-CoA. Hexanoyl-CoA + FAD <=> trans-Hex-2-enoyl-CoA + FADH2 (R04751, EC 1.3.8.1, 1.3.8.7). Catalysed by butyryl-CoA dehydrogenase: BZG29_00775; acyl-CoA dehydrogenase: BZG29_08060.
22) trans-Hex-2-enoyl-CoA <=> (S)-Hydroxyhexanoyl-CoA. Reaction R04749. No gene is listed for this step.
23) (S)-Hydroxyhexanoyl-CoA <=> 3-Oxohexanoyl-CoA. (S)-Hydroxyhexanoyl-CoA + NAD+ <=> 3-Oxohexanoyl-CoA + NADH + H+ (R04748, EC 1.1.1.35). Catalysed by 3-hydroxyacyl-CoA dehydrogenase: BZG29_03780, BZG29_15940.
24) 3-Oxohexanoyl-CoA <=> Butanoyl-CoA + Acetyl-CoA. Acetyl-CoA + Butanoyl-CoA <=> CoA + 3-Oxohexanoyl-CoA (R01177, EC 2.3.1.16, 2.3.1.9). Catalysed by acetyl-CoA C-acetyltransferase: BZG29_00765, BZG29_02040, BZG29_15905; acetyl-CoA acyltransferase: BZG29_03790.
25) Butanoyl-CoA <=> Crotonoyl-CoA. Butanoyl-CoA + FAD <=> FADH2 + Crotonoyl-CoA (R01175, EC 1.3.8.1, 1.3.8.7). Catalysed by butyryl-CoA dehydrogenase: BZG29_00775; acyl-CoA dehydrogenase: BZG29_08060.
26) Crotonoyl-CoA <=> (S)-3-Hydroxybutanoyl-CoA. Reaction R03026. No gene is listed for this step.
27) (S)-3-Hydroxybutanoyl-CoA <=> Acetoacetyl-CoA. (S)-3-Hydroxybutanoyl-CoA + NAD+ <=> Acetoacetyl-CoA + NADH + H+ (R01975, EC 1.1.1.35). Catalysed by 3-hydroxyacyl-CoA dehydrogenase: BZG29_03780, BZG29_15940.
28) Acetoacetyl-CoA <=> Acetyl-CoA. 2 Acetyl-CoA <=> CoA + Acetoacetyl-CoA (R00238, EC 2.3.1.16, 2.3.1.9). Catalysed by acetyl-CoA C-acetyltransferase: BZG29_00765, BZG29_02040, BZG29_15905; acetyl-CoA acyltransferase: BZG29_03790.

[Further reactions]
Hexadecanoic acid => Palmitoyl-CoA. ATP + Hexadecanoic acid + CoA <=> AMP + Palmitoyl-CoA + Diphosphate (R01280, EC 6.2.1.3). Catalysed by long-chain-fatty-acid---CoA ligase: BZG29_01855, BZG29_06345, BZG29_06350, BZG29_11840, BZG29_27375, BZG29_27380.
Hexadecanoyl-[acp] => 3-Oxostearoyl-[acp]. Hexadecanoyl-[acp] + Malonyl-[acyl-carrier protein] <=> 3-Oxostearoyl-[acp] + Acyl-carrier protein + CO2 (R07762, EC 2.3.1.179). Catalysed by 3-oxoacyl-[acyl-carrier-protein] synthase II: BZG29_19940.
3-Oxostearoyl-[acp] => (3R)-3-Hydroxyoctadecanoyl-[acyl-carrier protein]. 3-Oxostearoyl-[acp] + NADPH + H+ <=> (3R)-3-Hydroxyoctadecanoyl-[acyl-carrier protein] + NADP+ (R07763, EC 1.1.1.100). Catalysed by 3-oxoacyl-[acyl-carrier protein] reductase: BZG29_10410, BZG29_16750, fabG.
(3R)-3-Hydroxyoctadecanoyl-[acyl-carrier protein] => (2E)-Octadecenoyl-[acp]. (3R)-3-Hydroxyoctadecanoyl-[acyl-carrier protein] <=> (2E)-Octadecenoyl-[acp] + H2O (R07764, EC 2.3.1.-, 4.2.1.-). Catalysed by 3-hydroxyacyl-[acyl-carrier-protein] dehydratase: BZG29_13205.
(2E)-Octadecenoyl-[acp] => Octadecanoyl-[acyl-carrier protein]. (2E)-Octadecenoyl-[acp] + NADH + H+ <=> Octadecanoyl-[acyl-carrier protein] + NAD+ (R07765, EC 1.3.1.9). Catalysed by enoyl-[acyl-carrier protein] reductase I: BZG29_20030, BZG29_25480.
Links Stearoyl-CoA and Oleoyl-CoA. Stearoyl-CoA + 2 Ferrocytochrome b5 + Oxygen + 2 H+ <=> Oleoyl-CoA + 2 Ferricytochrome b5 + 2 H2O (R02222, EC 1.14.19.1). Catalysed by stearoyl-CoA desaturase (Delta-9 desaturase): BZG29_23440.

[Modules complete in this genome]
beta-Oxidation, acyl-CoA synthesis (M00086)
Fatty acid biosynthesis, initiation (M00082)
Fatty acid biosynthesis, elongation (M00083)
